One subsystem of 2572075.3 (emmamglass/PATHGENN), a genome-scale metabolic model of Campylobacter jejuni: 14 reactions and 12 genes.
The model file names no subsystems; reactions are grouped by the subsystem or pathway that their identifiers have in BiGG, VMH, KEGG or MetaCyc, so a group may be only a fragment of its pathway.
Gene identifiers with a prefix, such as glp:Glo7428_3320, appear to be sequence matches in KEGG and can belong to other species.

reaction | equation | compartment | EC | gene rule | PMID
Glycerophosphodiester phosphodiesterase (Glycerophosphoethanolamine) | Glycerophosphoethanolamine + H2O → Glycerol-3-phosphate + Aminoethanol + H+ | cytosol | 3.1.4.2, 3.1.4.46 | glp:Glo7428_3320 | -
CDPdiacylglycerol:sn-glycerol-3-phosphate 3-phosphatidyltransferase | Glycerol-3-phosphate + CDP-diacylglycerol ⇌ CMP + H+ + Phosphatidylglycerophosphate | cytosol | 2.7.8.5 | cji:CJSA_1009 | -
Phosphatidylglycerophosphate phosphohydrolase | Phosphatidylglycerophosphate + H2O ⇌ Phosphatidylglycerol + Phosphate | cytosol | 3.1.3.27 | cbut:ATN24_00355 or lcd:clem_05280 or cje:Cj1610 | -
1.1.1.8-RXN | NAD + Glycerol-3-phosphate ⇌ NADH + H+ + Glycerone-phosphate | cytosol | 1.1.1.8, 1.1.1.94 | cju:C8J_1140 | -
Glycerol-3-Phosphate Dehydrogenase (Nad(P)+)-(Nadp) | NADP + Glycerol-3-phosphate ⇌ NADPH + H+ + Glycerone-phosphate | cytosol | 1.1.1.94 | cju:C8J_1140 | -
Sn-Glycero-3-Phosphocholine Glycerophosphohydrolase | Glycerophosphocholine + H2O → Choline + H+ + Glycerol-3-phosphate | cytosol | 3.1.4.2, 3.1.4.46 | glp:Glo7428_3320 | -
CTP:phosphatidate cytidyltransferase | CTP + 1,2-diacyl-sn-glycerol 3-phosphate ⇌ CDP-diacylglycerol + PPi | cytosol | 2.7.7.41 | cje:Cj1347c | -
Phsophatidyl-L-serine carboxy-lyase | ps_BS + H+ ⇌ Phosphatidylethanolamine + CO2 | cytosol | 4.1.1.65 | cje:Cj0847 or lwl:FHG68_12300 or cjej:N564_01083 | -
Phosphatidylethanolamine 2-acylhydrolase | H2O + Phosphatidylethanolamine ⇌ L-2-Lysophosphatidylethanolamine + Carboxylic acid + H+ | cytosol | 3.1.1.4 | cje:Cj1351 | -
Phosphatidylserine 1-acylhydrolase | H2O + ps_BS ⇌ 2-Acyl-sn-glycero-3-phosphoserine + Carboxylic acid + H+ | cytosol | 3.1.1.32 | cje:Cj1351 | -
Phosphatidylethanolamine 1-acylhydrolase | H2O + Phosphatidylethanolamine ⇌ L-1-Lysophosphatidylethanolamine + Carboxylic acid + H+ | cytosol | 3.1.1.32 | cje:Cj1351 | -
Phosphatidylcholine 2-acylhydrolase | Lecithin + H2O ⇌ 2-Lysolecithin + Fatty acid + H+ | cytosol | 3.1.1.4 | cje:Cj1351 | -
Phosphatidylcholine 1-acylhydrolase | H2O + Lecithin ⇌ 3-Lysolecithin + H+ + Fatty acid | cytosol | 3.1.1.32 | cje:Cj1351 | -
S-adenosylmethionine:diacylglycerylhomoserine N-methyltransferase (diacylglyceryl-N,N,N-trimethylhomoserine-forming) | DGHS + 3 S-Adenosyl-L-methionine ⇌ DGTS + 3 S-Adenosyl-homocysteine + 3 H+ | cytosol | - | ops:A8A54_06775 | -

Genes: glp:Glo7428_3320, cje:Cj1347c, cbut:ATN24_00355, lcd:clem_05280, cje:Cj1610, cje:Cj0847, lwl:FHG68_12300, cjej:N564_01083, cje:Cj1351, cji:CJSA_1009, ops:A8A54_06775, cju:C8J_1140

Subsystem: Glycerophospholipid metabolism